Lysine metabolism in Collinsella ihuae GD8
Subsystem of AGORA2 Collinsella ihuae GD8, a genome-scale metabolic model of Collinsella ihuae GD8, version 2.01. It holds 9 reactions and 9 genes.

- Water + N6-Acetyl-LL-2,6-diaminoheptanedioate <=> LL-2,6-Diaminoheptanedioate + Acetate in the cytosol. N-acetyl-L,L-diaminopimelate deacetylase (EC 3.5.1.47), encoded by BN3789_RS09325. MetaNetX MNXR6536.
- L-Aspartate 4-semialdehyde + Pyruvate => 2,3-Dihydrodipicolinate + 2 Water + proton in the cytosol. dihydrodipicolinate synthase (EC 4.3.3.7), encoded by BN3789_RS09335 or BN3789_RS02215 or BN3789_RS03845. MetaNetX MNXR1557.
- 2,3-Dihydrodipicolinate + proton + Nicotinamide adenine dinucleotide phosphate - reduced => Nicotinamide adenine dinucleotide phosphate + 2,3,4,5-Tetrahydrodipicolinate in the cytosol. dihydrodipicolinate reductase (NADPH) (EC 1.3.1.26), encoded by BN3789_RS09340. MetaNetX MNXR1556.
- 2 proton + Nicotinamide adenine dinucleotide phosphate - reduced + Ammonium + 2,3,4,5-Tetrahydrodipicolinate => meso-2,6-Diaminoheptanedioate + Nicotinamide adenine dinucleotide phosphate in the cytosol. diaminopimelate dehydrogenase, no gene assigned. MetaNetX MNXR82148.
- meso-2,6-Diaminoheptanedioate + proton => Carbon dioxide + L-lysine in the cytosol. diaminopimelate decarboxylase (EC 4.1.1.20), encoded by BN3789_RS09330 or BN3789_RS01105. MetaNetX MNXR1430.
- L-lysine <=> (3S)-3,6-Diaminohexanoate in the cytosol. Lysine 2,3-aminomutase (EC 5.4.3.2), encoded by BN3789_RS08020. MetaNetX MNXR3345.
- Nicotinamide adenine dinucleotide + 2,3,4,5-Tetrahydrodipicolinate <=> 2,3-Dihydrodipicolinate + proton + Nicotinamide adenine dinucleotide - reduced in the cytosol. 2,3,4,5-Tetrahydrodipicolinate:NAD+ oxidoreductase, encoded by BN3789_RS09340.
- L-2-Amino-6-oxopimelate => Water + proton + 2,3,4,5-Tetrahydrodipicolinate in the cytosol. L-2-Amino-6-oxopimelate conversion to 2,3,4,5-Tetrahydrodipicolinate (spontaneous), no gene assigned. MetaNetX MNXR15641.
- Water + N-Succinyl-LL-2,6-diaminoheptanedioate => LL-2,6-Diaminoheptanedioate + Succinate in the cytosol. succinyl-diaminopimelate desuccinylase (EC 3.5.1.18), encoded by BN3789_RS09485. MetaNetX MNXR4792.